Path2Models BMID000000141705: Lipoic acid metabolism
Organism: Shewanella baltica (strain OS185)
4 reactions and 2 genes.
The model assigns no subsystems; reactions are grouped by the KEGG pathway of their KEGG reaction, so a group may be only a fragment of its pathway. Arrows are two-way because the pipeline did not curate directions.

reaction | equation | compartment | EC | gene rule | PMID
MNXR60506_i: protein N6-(octanoyl)lysine:sulfur sulfurtransferase | 2 5'-deoxyadenosine + 2 L-methionine zwitterion + a [lipoyl-carrier protein] N6-lipoyl-L-lysine <=> 2 S-adenosyl-L-methionine + Protein N6-(octanoyl)lysine + 2 a sulfur acceptor | intracellular | 2.8.1.8 | Shew185_3324 | -
MNXR48828_i: octanoyl-[acp]:protein N6-octanoyltransferase | apoprotein + octanoyl-[acyl-carrier protein] <=> Protein N6-(octanoyl)lysine + holo-[acyl-carrier protein] | intracellular | 2.3.1.181 | Shew185_3323 | -
MNXR60508_i: lipoyl-[acp]:protein N6-lipoyltransferase | holo-[acyl-carrier protein] + a [lipoyl-carrier protein] N6-lipoyl-L-lysine <=> Lipoyl-[acp] + apoprotein | intracellular | 2.3.1.181 | Shew185_3323 | -
MNXR60507_i: octanoyl-[acp]:sulfur sulfurtransferase | 2 5'-deoxyadenosine + 2 L-methionine zwitterion + Lipoyl-[acp] <=> 2 S-adenosyl-L-methionine + 2 a sulfur acceptor + octanoyl-[acyl-carrier protein] | intracellular | 2.8.1.8 | Shew185_3324 | -

Genes: Shew185_3324, Shew185_3323